Path2Models BMID000000140380: beta-Alanine metabolism
Organism: Prochlorococcus marinus (strain MIT 9211)
4 reactions and 3 genes.
The model assigns no subsystems; reactions are grouped by the KEGG pathway of their KEGG reaction, so a group may be only a fragment of its pathway. Arrows are two-way because the pipeline did not curate directions.

reaction | equation | compartment | EC | gene rule | PMID
4-aminobutanal:NAD+ 1-oxidoreductase | H2O + 4-ammoniobutanal + NAD(+) <-> 2 H(+) + NADH(2-) + 4-aminobutanoate | intracellular | 1.2.1.-, 1.2.1.19, 1.2.1.3 | P9211_03681 | -
3-aminopropanal:NAD+ oxidoreductase | H2O + 3-ammoniopropanal + NAD(+) <-> 2 H(+) + NADH(2-) + beta-alanine zwitterion | intracellular | 1.2.1.-, 1.2.1.19, 1.2.1.3, 1.2.1.5, 1.2.1.8 | P9211_03681 | -
(R)-Pantoate:beta-alanine ligase (AMP-forming) | H(+) + diphosphate(3-) + AMP + (R)-pantothenate <-> beta-alanine zwitterion + ATP + (R)-pantoate | intracellular | 6.3.2.1 | P9211_17111 | -
S-adenosylmethioninamine:spermidine 3-aminopropyltransferase | H(+) + 5'-S-methyl-5'-thioadenosine + spermine(4+) <-> spermidine(3+) + S-adenosylmethioninaminium | intracellular | 2.5.1.16, 2.5.1.22 | P9211_18161 | -

Genes: P9211_03681, P9211_18161, P9211_17111